Glutathione Metabolism III (SMP0526218)

Organism: Bacteroides sp. 1_1_30
Category: Metabolite Pathway / Metabolic
Propagated by homology from SMP0002032

Description
The biosynthesis of glutathione starts with the introduction of L-glutamic acid through either a glutamate:sodium symporter, glutamate / aspartate : H+ symporter GltP or a glutamate / aspartate ABC transporter. Once in the cytoplasm, L-glutamice acid reacts with L-cysteine through an ATP glutamate-cysteine ligase resulting in gamma-glutamylcysteine. This compound reacts which Glycine through an ATP driven glutathione synthetase thus catabolizing Glutathione. This compound is metabolized through a spontaneous reaction with an oxidized glutaredoxin resulting in a reduced glutaredoxin and an oxidized glutathione. This compound is reduced by a NADPH glutathione reductase resulting in a glutathione.